nies144 (asaldivar93/haematococcus_lacustris): G_Glutathione metabolism
Organism: an organism or community that the file does not name
4 reactions and 2 genes.

reaction | equation | compartment | EC | gene rule | PMID
AMP,sulfite:glutathione-disulfide oxidoreductase (adenosine-5'-phosphosulfate-forming), cytosol | AMP + Oxidized glutathione + H+ + HSO3 <-> Adenosine 5'-phosphosulfate + 2 Reduced glutathione | cytoplasm | 1.8.4.9 | GFH19700.1 | -
AMP,sulfite:glutathione-disulfide oxidoreductase (adenosine-5'-phosphosulfate-forming), chloroplast | AMP + Oxidized glutathione + H+ + HSO3 <-> Adenosine 5'-phosphosulfate + 2 Reduced glutathione | chloroplast | 1.8.4.9 | GFH19700.1 | -
glutathione:protein-disulfide oxidoreductase | Oxidized glutathione + Protein dithiol <-> 2 Reduced glutathione + Protein disulfide | chloroplast | 1.8.4.2 | GFH13776.1 | -
AMP,sulfite:glutathione-disulfide oxidoreductase (adenosine-5'-phosphosulfate-forming), mitochondria | AMP + Oxidized glutathione + H+ + HSO3 <-> Adenosine 5'-phosphosulfate + 2 Reduced glutathione | mitochondrion | 1.8.4.9 | GFH19700.1 | -